A KEGG organism pathway
Organism: Erwinia rhapontici (Prokaryotes > Bacteria > Enterobacteria > Erwinia) (part 3 of 8)
Genes are placed on KEGG's reference pathway by orthology. The organism may not use every step.

Reaction sequence 21
4. O-Phospho-4-hydroxy-L-threonine <=> 2-Amino-3-oxo-4-phosphonooxybutyrate. O-Phospho-4-hydroxy-L-threonine + NAD+ <=> 2-Amino-3-oxo-4-phosphonooxybutyrate + NADH + H+ (R05681, EC 1.1.1.262). Catalysed by 4-hydroxythreonine-4-phosphate dehydrogenase: pdxA (LJN55_19530).
5. 2-Amino-3-oxo-4-phosphonooxybutyrate <=> 3-Amino-2-oxopropyl phosphate. 2-Amino-3-oxo-4-phosphonooxybutyrate <=> 3-Amino-2-oxopropyl phosphate + CO2 (R07406, EC 1.1.1.262). Catalysed by 4-hydroxythreonine-4-phosphate dehydrogenase: pdxA.
6. 3-Amino-2-oxopropyl phosphate <=> Pyridoxine phosphate. 3-Amino-2-oxopropyl phosphate + 1-Deoxy-D-xylulose 5-phosphate <=> Pyridoxine phosphate + Orthophosphate + 2 H2O (R05838, EC 2.6.99.2). Catalysed by pyridoxine 5-phosphate synthase: pdxJ (LJN55_17460).
7. Pyridoxine phosphate <=> Pyridoxal phosphate. Pyridoxine phosphate + Oxygen <=> Hydrogen peroxide + Pyridoxal phosphate (R00278, EC 1.4.3.5). Catalysed by pyridoxamine 5'-phosphate oxidase: pdxH (LJN55_10660).

Reaction sequence 22
1. D-Fructose 6-phosphate <=> D-Glucosamine 6-phosphate. L-Glutamine + D-Fructose 6-phosphate <=> L-Glutamate + D-Glucosamine 6-phosphate (R00768, EC 2.6.1.16). Catalysed by glutamine---fructose-6-phosphate transaminase (isomerizing): glmS (LJN55_23285).
2. D-Glucosamine 6-phosphate <=> alpha-D-Glucosamine 1-phosphate. alpha-D-Glucosamine 1-phosphate <=> D-Glucosamine 6-phosphate (R02060, EC 5.4.2.10). Catalysed by phosphoglucosamine mutase: glmM (LJN55_02695).
3. alpha-D-Glucosamine 1-phosphate <=> N-Acetyl-alpha-D-glucosamine 1-phosphate. Acetyl-CoA + alpha-D-Glucosamine 1-phosphate <=> CoA + N-Acetyl-alpha-D-glucosamine 1-phosphate (R05332, EC 2.3.1.157). Catalysed by bifunctional UDP-N-acetylglucosamine pyrophosphorylase / glucosamine-1-phosphate N-acetyltransferase: glmU (LJN55_23280).
4. N-Acetyl-alpha-D-glucosamine 1-phosphate <=> UDP-N-acetyl-alpha-D-glucosamine. UTP + N-Acetyl-alpha-D-glucosamine 1-phosphate <=> Diphosphate + UDP-N-acetyl-alpha-D-glucosamine (R00416, EC 2.7.7.23). Catalysed by bifunctional UDP-N-acetylglucosamine pyrophosphorylase / glucosamine-1-phosphate N-acetyltransferase: glmU.
5. UDP-N-acetyl-alpha-D-glucosamine <=> UDP-N-acetyl-3-(1-carboxyvinyl)-D-glucosamine. Phosphoenolpyruvate + UDP-N-acetyl-alpha-D-glucosamine <=> UDP-N-acetyl-3-(1-carboxyvinyl)-D-glucosamine + Orthophosphate (R00660, EC 2.5.1.7). Catalysed by UDP-N-acetylglucosamine 1-carboxyvinyltransferase: murA (LJN55_02595).
6. UDP-N-acetyl-3-(1-carboxyvinyl)-D-glucosamine <=> UDP-N-acetylmuramate. UDP-N-acetylmuramate + NAD+ <=> UDP-N-acetyl-3-(1-carboxyvinyl)-D-glucosamine + NADH + H+ (R03191, EC 1.3.1.98). Catalysed by UDP-N-acetylmuramate dehydrogenase: murB (LJN55_21800). Alternatively: UDP-N-acetylmuramate + NADP+ <=> UDP-N-acetyl-3-(1-carboxyvinyl)-D-glucosamine + NADPH + H+ (R03192, EC 1.3.1.98). Catalysed by UDP-N-acetylmuramate dehydrogenase: murB.

Reaction sequence 23 (genes listed for only part of it)
1. Phosphoenolpyruvate + D-Erythrose 4-phosphate <=> 2-Dehydro-3-deoxy-D-arabino-heptonate 7-phosphate. Phosphoenolpyruvate + D-Erythrose 4-phosphate + H2O <=> 2-Dehydro-3-deoxy-D-arabino-heptonate 7-phosphate + Orthophosphate (R01826, EC 2.5.1.54). Catalysed by 3-deoxy-7-phosphoheptulonate synthase: aroG (LJN55_06570), LJN55_17810.
2. 2-Dehydro-3-deoxy-D-arabino-heptonate 7-phosphate <=> 3-Dehydroquinate. 2-Dehydro-3-deoxy-D-arabino-heptonate 7-phosphate <=> 3-Dehydroquinate + Orthophosphate (R03083, EC 4.2.3.4). Catalysed by 3-dehydroquinate synthase: aroB (LJN55_01810).
3. 3-Dehydroquinate <=> 3-Dehydroshikimate. 3-Dehydroquinate <=> 3-Dehydroshikimate + H2O (R03084, EC 4.2.1.10). Catalysed by 3-dehydroquinate dehydratase II: aroQ (LJN55_02335).
4. 3-Dehydroshikimate <=> Shikimate. Reaction R02413. No gene is listed for this step.
5. Shikimate <=> Shikimate 3-phosphate. ATP + Shikimate <=> ADP + Shikimate 3-phosphate (R02412, EC 2.7.1.71). Catalysed by shikimate kinase: aroK (LJN55_01805), aroL (LJN55_04775).
6. Shikimate 3-phosphate <=> 5-O-(1-Carboxyvinyl)-3-phosphoshikimate. Phosphoenolpyruvate + Shikimate 3-phosphate <=> Orthophosphate + 5-O-(1-Carboxyvinyl)-3-phosphoshikimate (R03460, EC 2.5.1.19). Catalysed by 3-phosphoshikimate 1-carboxyvinyltransferase: aroA (LJN55_07490).
7. 5-O-(1-Carboxyvinyl)-3-phosphoshikimate <=> Chorismate. 5-O-(1-Carboxyvinyl)-3-phosphoshikimate <=> Chorismate + Orthophosphate (R01714, EC 4.2.3.5). Catalysed by chorismate synthase: aroC (LJN55_16390).

Reaction sequence 24
1. L-Glutamine <=> Carbamoyl phosphate. 2 ATP + L-Glutamine + HCO3- + H2O <=> 2 ADP + Orthophosphate + L-Glutamate + Carbamoyl phosphate (R00575, EC 6.3.5.5). Catalysed by carbamoyl-phosphate synthase large subunit: carB (LJN55_19605); carbamoyl-phosphate synthase small subunit: carA (LJN55_19610).
2. Carbamoyl phosphate <=> N-Carbamoyl-L-aspartate. Carbamoyl phosphate + L-Aspartate <=> Orthophosphate + N-Carbamoyl-L-aspartate (R01397, EC 2.1.3.2). Catalysed by aspartate carbamoyltransferase catalytic subunit: pyrB (LJN55_02835); aspartate carbamoyltransferase regulatory subunit: pyrI (LJN55_02830).
3. N-Carbamoyl-L-aspartate <=> (S)-Dihydroorotate. (S)-Dihydroorotate + H2O <=> N-Carbamoyl-L-aspartate (R01993, EC 3.5.2.3). Catalysed by dihydroorotase: LJN55_20565.
4. (S)-Dihydroorotate <=> Orotate. (S)-Dihydroorotate + Quinone <=> Orotate + Hydroquinone (R01868, EC 1.3.5.2). Catalysed by dihydroorotate dehydrogenase: pyrD (LJN55_07635).
5. Orotate + 5-Phospho-alpha-D-ribose 1-diphosphate <=> Orotidine 5'-phosphate. Orotidine 5'-phosphate + Diphosphate <=> Orotate + 5-Phospho-alpha-D-ribose 1-diphosphate (R01870, EC 2.4.2.10). Catalysed by orotate phosphoribosyltransferase: pyrE (LJN55_22930).
6. Orotidine 5'-phosphate <=> UMP. Orotidine 5'-phosphate <=> UMP + CO2 (R00965, EC 4.1.1.23). Catalysed by orotidine-5'-phosphate decarboxylase: pyrF (LJN55_11015).

Reaction sequence 25
1. Acetyl-CoA + Oxaloacetate <=> Citrate. Reaction R00351 (LJN55_06370), as in step 1 of reaction sequence 3.
2. Citrate <=> cis-Aconitate. Reaction R01325 (acnA, acnB), as in step 2 of reaction sequence 3.
3. cis-Aconitate <=> Isocitrate. Reaction R01900 (acnA, acnB), as in step 2 of reaction sequence 3.
4. Isocitrate <=> Glyoxylate. Isocitrate <=> Succinate + Glyoxylate (R00479, EC 4.1.3.1). Catalysed by isocitrate/methylisocitrate lyase: aceA (LJN55_21610).
5. Acetyl-CoA + Glyoxylate <=> (S)-Malate. (S)-Malate + CoA <=> Acetyl-CoA + H2O + Glyoxylate (R00472, EC 2.3.3.9). Catalysed by malate synthase: aceB (LJN55_21615).
6. (S)-Malate <=> Oxaloacetate. Reaction R00342 (mdh), as in step 10 of reaction sequence 3.

Reaction sequence 26
1. D-Glucose 1-phosphate <=> ADP-glucose. ATP + D-Glucose 1-phosphate <=> Diphosphate + ADP-glucose (R00948, EC 2.7.7.27). Catalysed by glucose-1-phosphate adenylyltransferase: glgC (LJN55_01645).
2. ADP-glucose <=> Amylose. ADP-glucose + Amylose <=> ADP + Amylose (R02421, EC 2.4.1.21). Catalysed by starch synthase: glgA (LJN55_01650).
3. Amylose <=> Starch (R02110, EC 2.4.1.18). Catalysed by 1,4-alpha-glucan branching enzyme: glgB (LJN55_01635).
4. Starch <=> Maltodextrin. Starch + n H2O <=> (n+1) Maltodextrin (R11261, EC 3.2.1.68). Catalysed by isoamylase: glgX (LJN55_11685).
5. Maltodextrin <=> 1-alpha-D-[(1->4)-alpha-D-Glucosyl](n-1)-alpha-D-glucopyranoside (R01824, EC 5.4.99.15). Catalysed by (1->4)-alpha-D-glucan 1-alpha-D-glucosylmutase: treY (LJN55_11680).
6. 1-alpha-D-[(1->4)-alpha-D-Glucosyl](n-1)-alpha-D-glucopyranoside <=> alpha,alpha-Trehalose. 1-alpha-D-[(1->4)-alpha-D-Glucosyl](n-1)-alpha-D-glucopyranoside + H2O <=> alpha,alpha-Trehalose + Maltodextrin (R11256, EC 3.2.1.141). Catalysed by maltooligosyltrehalose trehalohydrolase: treZ (LJN55_11675).

Reaction sequence 27
1. UDP <=> dUDP. Reaction R02018 (nrdA, nrdE, nrdB, nrdF), as in step 7 of reaction sequence 16.
2. dUDP <=> dUTP. Reaction R02331 (ndk), as in step 8 of reaction sequence 16.
3. dUTP <=> dUMP. dUTP + H2O <=> dUMP + Diphosphate (R02100, EC 3.6.1.23). Catalysed by dUTP diphosphatase: dut (LJN55_22920).
4. dUMP <=> dTMP. dUMP + 5,10-Methylenetetrahydrofolate <=> Dihydrofolate + dTMP (R02101, EC 2.1.1.45). Catalysed by thymidylate synthase: thyA (LJN55_18395).
5. dTMP <=> dTDP. ATP + dTMP <=> ADP + dTDP (R02094, EC 2.7.4.9). Catalysed by dTMP kinase: tmk (LJN55_08395).
6. dTDP <=> dTTP. ATP + dTDP <=> ADP + dTTP (R02093, EC 2.7.4.6). Catalysed by nucleoside-diphosphate kinase: ndk.

Reaction sequence 28 (genes listed for only part of it)
1. AMP <=> IMP. Reaction R00181. No gene is listed for this step.
2. IMP <=> Inosine. IMP + H2O <=> Inosine + Orthophosphate (R01126, EC 3.1.3.5). Catalysed by 5'/3'-nucleotidase: surE (LJN55_18050); 5'-nucleotidase / UDP-sugar diphosphatase: ushA (LJN55_05415).
3. From the substrate of step 1: AMP <=> Adenosine. AMP + H2O <=> Adenosine + Orthophosphate (R00183, EC 3.1.3.5). Catalysed by 5'/3'-nucleotidase: surE; 5'-nucleotidase / UDP-sugar diphosphatase: ushA.
4. Adenosine <=> Inosine. Adenosine + H2O <=> Inosine + Ammonia (R01560, EC 3.5.4.4). Catalysed by adenosine deaminase: add (LJN55_10840); purine-nucleoside/S-methyl-5'-thioadenosine phosphorylase / adenosine deaminase: pgeF, LJN55_20360.
5. Inosine <=> Hypoxanthine. Inosine + Orthophosphate <=> Hypoxanthine + alpha-D-Ribose 1-phosphate (R01863, EC 2.4.2.1). Catalysed by purine-nucleoside phosphorylase: deoD (LJN55_19910); purine-nucleoside/S-methyl-5'-thioadenosine phosphorylase / adenosine deaminase: pgeF, LJN55_20360; purine/pyrimidine-nucleoside phosphorylase: ppnP (LJN55_04795).
6. Hypoxanthine <=> Xanthine. Hypoxanthine + NAD+ + H2O <=> Xanthine + NADH + H+ (R01768, EC 1.17.1.4). Catalysed by xanthine dehydrogenase small subunit: xdhA (LJN55_10950); xanthine dehydrogenase large subunit: xdhB (LJN55_10955).
7. Xanthine <=> Urate. Xanthine + NAD+ + H2O <=> Urate + NADH + H+ (R02103, EC 1.17.1.4). Catalysed by xanthine dehydrogenase small subunit: xdhA; xanthine dehydrogenase large subunit: xdhB.

Reaction sequence 29
1. L-Glutamate <=> N-Acetyl-L-glutamate. Acetyl-CoA + L-Glutamate <=> CoA + N-Acetyl-L-glutamate (R00259, EC 2.3.1.1). Catalysed by amino-acid N-acetyltransferase: argA (LJN55_18350).
2. N-Acetyl-L-glutamate <=> N-Acetyl-L-glutamate 5-phosphate. ATP + N-Acetyl-L-glutamate <=> ADP + N-Acetyl-L-glutamate 5-phosphate (R02649, EC 2.7.2.8). Catalysed by acetylglutamate kinase: argB (LJN55_22340).
3. N-Acetyl-L-glutamate 5-phosphate <=> N-Acetyl-L-glutamate 5-semialdehyde. N-Acetyl-L-glutamate 5-semialdehyde + Orthophosphate + NADP+ <=> N-Acetyl-L-glutamate 5-phosphate + NADPH + H+ (R03443, EC 1.2.1.38). Catalysed by N-acetyl-gamma-glutamyl-phosphate reductase: argC (LJN55_09815).
4. N-Acetyl-L-glutamate 5-semialdehyde <=> N-Acetylornithine. N-Acetylornithine + 2-Oxoglutarate <=> N-Acetyl-L-glutamate 5-semialdehyde + L-Glutamate (R02283, EC 2.6.1.11). Catalysed by acetylornithine/N-succinyldiaminopimelate aminotransferase: LJN55_01865.
5. N-Acetylornithine <=> L-Ornithine. N-Acetylornithine + H2O <=> Acetate + L-Ornithine (R00669, EC 3.5.1.16). Catalysed by acetylornithine deacetylase: argE (LJN55_22345).

Reaction sequence 30
1. UMP <=> UDP. ATP + UMP <=> ADP + UDP (R00158, EC 2.7.4.22). Catalysed by uridylate kinase: pyrH (LJN55_18850).
2. UDP <=> UTP. ATP + UDP <=> ADP + UTP (R00156, EC 2.7.4.6). Catalysed by nucleoside-diphosphate kinase: ndk.
3. UTP <=> CTP. ATP + UTP + Ammonia <=> ADP + Orthophosphate + CTP (R00571, EC 6.3.4.2). Catalysed by CTP synthase: pyrG (LJN55_18235). Alternatively: ATP + UTP + L-Glutamine + H2O <=> ADP + Orthophosphate + CTP + L-Glutamate (R00573, EC 6.3.4.2). Catalysed by CTP synthase: pyrG.
4. CTP <=> CDP. ATP + CDP <=> ADP + CTP (R00570, EC 2.7.4.6). Catalysed by nucleoside-diphosphate kinase: ndk.

Reaction sequence 31
1. Sedoheptulose 7-phosphate <=> D-glycero-beta-D-manno-Heptose 7-phosphate (R05645, EC 5.3.1.28). Catalysed by D-sedoheptulose 7-phosphate isomerase: lpcA (LJN55_04525).
2. D-glycero-beta-D-manno-Heptose 7-phosphate <=> D-glycero-beta-D-manno-Heptose 1,7-bisphosphate. ATP + D-glycero-beta-D-manno-Heptose 7-phosphate <=> ADP + D-glycero-beta-D-manno-Heptose 1,7-bisphosphate (R05646, EC 2.7.1.167). Catalysed by D-beta-D-heptose 7-phosphate kinase / D-beta-D-heptose 1-phosphate adenosyltransferase: hldE (LJN55_03175).
3. D-glycero-beta-D-manno-Heptose 1,7-bisphosphate <=> D-glycero-beta-D-manno-Heptose 1-phosphate. D-glycero-beta-D-manno-Heptose 1,7-bisphosphate + H2O <=> D-glycero-beta-D-manno-Heptose 1-phosphate + Orthophosphate (R05647, EC 3.1.3.82). Catalysed by D-glycero-D-manno-heptose 1,7-bisphosphate phosphatase: gmhB (LJN55_18695).
4. D-glycero-beta-D-manno-Heptose 1-phosphate <=> ADP-D-glycero-beta-D-manno-heptose. ATP + D-glycero-beta-D-manno-Heptose 1-phosphate <=> Diphosphate + ADP-D-glycero-beta-D-manno-heptose (R05644, EC 2.7.7.70). Catalysed by D-beta-D-heptose 7-phosphate kinase / D-beta-D-heptose 1-phosphate adenosyltransferase: hldE.
5. ADP-D-glycero-beta-D-manno-heptose <=> ADP-L-glycero-beta-D-manno-heptose (R05176, EC 5.1.3.20). Catalysed by ADP-L-glycero-D-manno-heptose 6-epimerase: rfaD (LJN55_22820).

Reaction sequence 32
1. beta-D-Glucose 6-phosphate <=> D-Glucono-1,5-lactone 6-phosphate. beta-D-Glucose 6-phosphate + NADP+ <=> D-Glucono-1,5-lactone 6-phosphate + NADPH + H+ (R02736, EC 1.1.1.363, 1.1.1.49). Catalysed by glucose-6-phosphate 1-dehydrogenase: zwf (LJN55_13315). Alternatively: beta-D-Glucose 6-phosphate + NAD+ <=> D-Glucono-1,5-lactone 6-phosphate + NADH + H+ (R10907, EC 1.1.1.363). Catalysed by glucose-6-phosphate 1-dehydrogenase: zwf.
2. D-Glucono-1,5-lactone 6-phosphate <=> 6-Phospho-D-gluconate. D-Glucono-1,5-lactone 6-phosphate + H2O <=> 6-Phospho-D-gluconate (R02035, EC 3.1.1.31). Catalysed by 6-phosphogluconolactonase: pgl (LJN55_06630).
3. 6-Phospho-D-gluconate <=> D-Ribulose 5-phosphate. 6-Phospho-D-gluconate + NADP+ <=> D-Ribulose 5-phosphate + CO2 + NADPH + H+ (R01528, EC 1.1.1.44). Catalysed by 6-phosphogluconate dehydrogenase: gndA (LJN55_15130). Alternatively: 6-Phospho-D-gluconate + NAD+ <=> D-Ribulose 5-phosphate + CO2 + NADH + H+ (R10221, EC 1.1.1.343). Catalysed by 6-phosphogluconate dehydrogenase: gndA.

Reaction sequence 33
1. L-Aspartate <=> Iminoaspartate. L-Aspartate + Oxygen <=> Iminoaspartate + Hydrogen peroxide (R00481, EC 1.4.3.16). Catalysed by L-aspartate oxidase: nadB (LJN55_17510).
2. Iminoaspartate <=> Quinolinate. Quinolinate + 2 H2O + Orthophosphate <=> Iminoaspartate + Glycerone phosphate (R04292, EC 2.5.1.72). Catalysed by quinolinate synthase: nadA (LJN55_06540).
3. Quinolinate <=> Nicotinate D-ribonucleotide. Nicotinate D-ribonucleotide + Diphosphate + CO2 <=> Quinolinate + 5-Phospho-alpha-D-ribose 1-diphosphate (R03348, EC 2.4.2.19). Catalysed by nicotinate-nucleotide pyrophosphorylase (carboxylating): nadC (LJN55_19285).
4. Nicotinate D-ribonucleotide <=> Deamino-NAD+. ATP + Nicotinate D-ribonucleotide <=> Diphosphate + Deamino-NAD+ (R03005, EC 2.7.7.1, 2.7.7.18). Catalysed by nicotinate-nucleotide adenylyltransferase: nadD (LJN55_06120); HTH-type transcriptional regulator, transcriptional repressor of NAD biosynthesis genes: nadR (LJN55_19885).
5. Deamino-NAD+ <=> NAD+. ATP + Deamino-NAD+ + Ammonia <=> AMP + Diphosphate + NAD+ (R00189, EC 6.3.1.5). Catalysed by NAD+ synthase: nadE (LJN55_10285).

Reaction sequence 34
1. L-Valine <=> 3-Methyl-2-oxobutanoic acid. Reaction R01214 (LJN55_22225), as in step 5 of reaction sequence 5.
2. 3-Methyl-2-oxobutanoic acid <=> 2-Dehydropantoate. 5,10-Methylenetetrahydrofolate + 3-Methyl-2-oxobutanoic acid + H2O <=> Tetrahydrofolate + 2-Dehydropantoate (R01226, EC 2.1.2.11). Catalysed by 3-methyl-2-oxobutanoate hydroxymethyltransferase: panB (LJN55_19020).
3. 2-Dehydropantoate <=> (R)-Pantoate. (R)-Pantoate + NADP+ <=> 2-Dehydropantoate + NADPH + H+ (R02472, EC 1.1.1.169). Catalysed by 2-dehydropantoate 2-reductase: panE (LJN55_05070).
4. New starting compound: L-Aspartate <=> beta-Alanine. L-Aspartate <=> beta-Alanine + CO2 (R00489, EC 4.1.1.11). Catalysed by aspartate 1-decarboxylase: panD (LJN55_19030).
5. (R)-Pantoate + beta-Alanine <=> Pantothenate. ATP + (R)-Pantoate + beta-Alanine <=> AMP + Diphosphate + Pantothenate (R02473, EC 6.3.2.1). Catalysed by pantoate--beta-alanine ligase: panC (LJN55_19025).

Reaction sequence 35
1. Pantothenate <=> D-4'-Phosphopantothenate. ATP + Pantothenate <=> ADP + D-4'-Phosphopantothenate (R03018, EC 2.7.1.33). Catalysed by type I pantothenate kinase: coaA (LJN55_21790).
2. D-4'-Phosphopantothenate <=> (R)-4'-Phosphopantothenoyl-L-cysteine. CTP + D-4'-Phosphopantothenate + L-Cysteine <=> CMP + Diphosphate + (R)-4'-Phosphopantothenoyl-L-cysteine (R04231, EC 6.3.2.5). Catalysed by phosphopantothenoylcysteine decarboxylase / phosphopantothenate---cysteine ligase: coaBC (LJN55_22915).
3. (R)-4'-Phosphopantothenoyl-L-cysteine <=> Pantetheine 4'-phosphate. (R)-4'-Phosphopantothenoyl-L-cysteine <=> Pantetheine 4'-phosphate + CO2 (R03269, EC 4.1.1.36). Catalysed by phosphopantothenoylcysteine decarboxylase / phosphopantothenate---cysteine ligase: coaBC.
4. Pantetheine 4'-phosphate <=> Dephospho-CoA. ATP + Pantetheine 4'-phosphate <=> Diphosphate + Dephospho-CoA (R03035, EC 2.7.7.3). Catalysed by pantetheine-phosphate adenylyltransferase: coaD (LJN55_22890).
5. Dephospho-CoA <=> CoA. ATP + Dephospho-CoA <=> ADP + CoA (R00130, EC 2.7.1.24). Catalysed by dephospho-CoA kinase: coaE (LJN55_19310).

Reaction sequence 36
1. Pimeloyl-[acyl-carrier protein] <=> 8-Amino-7-oxononanoate. Pimeloyl-[acyl-carrier protein] + L-Alanine <=> 8-Amino-7-oxononanoate + Acyl-carrier protein + CO2 (R10124, EC 2.3.1.47). Catalysed by 8-amino-7-oxononanoate synthase: bioF (LJN55_06695).
2. New starting compound: Pimeloyl-CoA <=> 8-Amino-7-oxononanoate. Pimeloyl-CoA + L-Alanine <=> 8-Amino-7-oxononanoate + CoA + CO2 (R03210, EC 2.3.1.47). Catalysed by 8-amino-7-oxononanoate synthase: bioF.
3. 8-Amino-7-oxononanoate <=> 7,8-Diaminononanoate. S-Adenosyl-L-methionine + 8-Amino-7-oxononanoate <=> S-Adenosyl-4-methylthio-2-oxobutanoate + 7,8-Diaminononanoate (R03231, EC 2.6.1.62). Catalysed by adenosylmethionine---8-amino-7-oxononanoate aminotransferase: bioA (LJN55_06685).
4. 7,8-Diaminononanoate <=> Dethiobiotin. ATP + 7,8-Diaminononanoate + CO2 <=> ADP + Orthophosphate + Dethiobiotin (R03182, EC 6.3.3.3). Catalysed by dethiobiotin synthetase: bioD (LJN55_06705), bioD (LJN55_10885).
5. Dethiobiotin <=> Biotin. Dethiobiotin + Sulfur donor + 2 S-Adenosyl-L-methionine + 2 e- + 2 H+ <=> Biotin + 2 L-Methionine + 2 5'-Deoxyadenosine (R01078, EC 2.8.1.6). Catalysed by biotin synthase: bioB (LJN55_06690).

Reaction sequence 37 (genes listed for only part of it)
1. UDP-glucose <=> UDP-glucuronate. UDP-glucose + H2O + 2 NAD+ <=> UDP-glucuronate + 2 NADH + 2 H+ (R00286, EC 1.1.1.22). Catalysed by UDPglucose 6-dehydrogenase: LJN55_12875.
2. UDP-glucuronate <=> UDP-L-Ara4O. UDP-glucuronate + NAD+ <=> UDP-L-Ara4O + CO2 + NADH + H+ (R07658, EC 1.1.1.305). Catalysed by UDP-4-amino-4-deoxy-L-arabinose formyltransferase / UDP-glucuronic acid dehydrogenase (UDP-4-keto-hexauronic acid decarboxylating): arnA (LJN55_05940).
3. UDP-L-Ara4O <=> UDP-L-Ara4N. UDP-L-Ara4O + L-Glutamate <=> UDP-L-Ara4N + 2-Oxoglutarate (R07659, EC 2.6.1.87). Catalysed by UDP-4-amino-4-deoxy-L-arabinose-oxoglutarate aminotransferase: arnB (LJN55_05930).
4. UDP-L-Ara4N <=> UDP-L-Ara4FN. 10-Formyltetrahydrofolate + UDP-L-Ara4N <=> Tetrahydrofolate + UDP-L-Ara4FN (R07660, EC 2.1.2.13). Catalysed by UDP-4-amino-4-deoxy-L-arabinose formyltransferase / UDP-glucuronic acid dehydrogenase (UDP-4-keto-hexauronic acid decarboxylating): arnA.
5. UDP-L-Ara4FN <=> Undecaprenyl phosphate alpha-L-Ara4FN. UDP-L-Ara4FN + di-trans,poly-cis-Undecaprenyl phosphate <=> Undecaprenyl phosphate alpha-L-Ara4FN + UDP (R07661, EC 2.4.2.53). Catalysed by undecaprenyl-phosphate 4-deoxy-4-formamido-L-arabinose transferase: arnC (LJN55_05935).
6. Undecaprenyl phosphate alpha-L-Ara4FN <=> Undecaprenyl phosphate alpha-L-Ara4N. Reaction R07662. No gene is listed for this step.

Reaction sequence 38
1. L-Arginine <=> N2-Succinyl-L-arginine. Succinyl-CoA + L-Arginine <=> CoA + N2-Succinyl-L-arginine (R00832, EC 2.3.1.109). Catalysed by arginine N-succinyltransferase: astA (LJN55_10255).
2. N2-Succinyl-L-arginine <=> N2-Succinyl-L-ornithine. N2-Succinyl-L-arginine + 2 H2O <=> N2-Succinyl-L-ornithine + CO2 + 2 Ammonia (R04189, EC 3.5.3.23). Catalysed by succinylarginine dihydrolase: astB (LJN55_10265).
3. N2-Succinyl-L-ornithine <=> N-Succinyl-L-glutamate 5-semialdehyde. N2-Succinyl-L-ornithine + 2-Oxoglutarate <=> N-Succinyl-L-glutamate 5-semialdehyde + L-Glutamate (R04217, EC 2.6.1.81). Catalysed by succinylornithine aminotransferase: LJN55_10250.
4. N-Succinyl-L-glutamate 5-semialdehyde <=> N-Succinyl-L-glutamate. N-Succinyl-L-glutamate 5-semialdehyde + NAD+ + H2O <=> N-Succinyl-L-glutamate + NADH + H+ (R05049, EC 1.2.1.71). Catalysed by succinylglutamic semialdehyde dehydrogenase: astD (LJN55_10260).
5. N-Succinyl-L-glutamate <=> L-Glutamate. N-Succinyl-L-glutamate + H2O <=> L-Glutamate + Succinate (R00411, EC 3.5.1.96). Catalysed by succinylglutamate desuccinylase: astE (LJN55_10270).

Reaction sequence 39
1. GTP <=> (8S)-3',8-Cyclo-7,8-dihydroguanosine 5'-triphosphate. GTP + S-Adenosyl-L-methionine + Reduced acceptor <=> (8S)-3',8-Cyclo-7,8-dihydroguanosine 5'-triphosphate + 5'-Deoxyadenosine + L-Methionine + Acceptor (R09394, EC 4.1.99.22). Catalysed by GTP 3',8-cyclase: moaA (LJN55_06725).
2. (8S)-3',8-Cyclo-7,8-dihydroguanosine 5'-triphosphate <=> Precursor Z. (8S)-3',8-Cyclo-7,8-dihydroguanosine 5'-triphosphate + H2O <=> Precursor Z + Diphosphate (R11372, EC 4.6.1.17). Catalysed by cyclic pyranopterin monophosphate synthase: moaC (LJN55_06735).
3. Precursor Z <=> Molybdopterin. Precursor Z + 2 Thiocarboxy-[sulfur-carrier protein] <=> Molybdopterin + 2 Sulfur-carrier protein (R09395, EC 2.8.1.12). Catalysed by molybdopterin synthase catalytic subunit: moaE (LJN55_06745).
4. Molybdopterin <=> Adenylated molybdopterin. ATP + Molybdopterin <=> Diphosphate + Adenylated molybdopterin (R09726, EC 2.7.7.75). Catalysed by molybdopterin adenylyltransferase: moaB (LJN55_06730); molybdopterin adenylyltransferase: mog (LJN55_19685).
5. Adenylated molybdopterin <=> Molybdoenzyme molybdenum cofactor. Adenylated molybdopterin + Molybdate <=> Molybdoenzyme molybdenum cofactor + AMP + H2O (R09735, EC 2.10.1.1). Catalysed by molybdopterin molybdotransferase: moeA (LJN55_07155).

Reaction sequence 40
1. Uracil <=> (Z)-3-Ureidoacrylate peracid. Uracil + Reduced FMN + Oxygen <=> (Z)-3-Ureidoacrylate peracid + FMN (R09936, EC 1.14.99.46). Catalysed by pyrimidine oxygenase: rutA (LJN55_07860); flavin reductase: rutF (LJN55_07840).
2. (Z)-3-Ureidoacrylate peracid <=> (Z)-3-Peroxyaminoacrylate. (Z)-3-Ureidoacrylate peracid + H2O <=> (Z)-3-Peroxyaminoacrylate + Carbamate (R09947, EC 3.5.1.110). Catalysed by ureidoacrylate peracid hydrolase: rutB (LJN55_07855).
3. (Z)-3-Peroxyaminoacrylate <=> Aminoacrylate (R09982). Catalysed by aminoacrylate peracid reductase: rutC (LJN55_07850).
4. Aminoacrylate <=> 3-Oxopropanoate. Aminoacrylate + H2O <=> 3-Oxopropanoate + Ammonia (R09983, EC 3.5.1.-). Catalysed by aminoacrylate hydrolase: rutD (LJN55_07845).
5. 3-Oxopropanoate <=> 3-Hydroxypropanoate. 3-Hydroxypropanoate + NADP+ <=> 3-Oxopropanoate + NADPH + H+ (R09289, EC 1.1.1.-). Catalysed by 3-hydroxy acid dehydrogenase / malonic semialdehyde reductase: ydfG (LJN55_10930).

Reaction sequence 41
1. L-Arginine <=> Agmatine. L-Arginine <=> Agmatine + CO2 (R00566, EC 4.1.1.19). Catalysed by arginine decarboxylase: speA (LJN55_04260).
2. Agmatine <=> Putrescine. Agmatine + H2O <=> Putrescine + Urea (R01157, EC 3.5.3.11). Catalysed by agmatinase: speB (LJN55_04265).
3. New starting compound: S-Adenosyl-L-methionine <=> S-Adenosylmethioninamine. Reaction R00178 (speD), as in step 2 of reaction sequence 6.
4. S-Adenosylmethioninamine + Putrescine <=> Spermidine. Reaction R01920 (speE), as in step 3 of reaction sequence 6.

Reaction sequence 42
1. D-Ribulose 5-phosphate <=> D-Arabinose 5-phosphate. D-Arabinose 5-phosphate <=> D-Ribulose 5-phosphate (R01530, EC 5.3.1.13). Catalysed by arabinose-5-phosphate isomerase: kdsD (LJN55_02555).
2. D-Arabinose 5-phosphate <=> 3-Deoxy-D-manno-octulosonate 8-phosphate. 3-Deoxy-D-manno-octulosonate 8-phosphate + Orthophosphate <=> Phosphoenolpyruvate + D-Arabinose 5-phosphate + H2O (R03254, EC 2.5.1.55). Catalysed by 2-dehydro-3-deoxyphosphooctonate aldolase (KDO 8-P synthase): kdsA (LJN55_10075).
3. 3-Deoxy-D-manno-octulosonate 8-phosphate <=> 3-Deoxy-D-manno-octulosonate. 3-Deoxy-D-manno-octulosonate 8-phosphate + H2O <=> 3-Deoxy-D-manno-octulosonate + Orthophosphate (R03350, EC 3.1.3.45). Catalysed by 3-deoxy-D-manno-octulosonate 8-phosphate phosphatase (KDO 8-P phosphatase): kdsC (LJN55_02550).
4. 3-Deoxy-D-manno-octulosonate <=> CMP-3-deoxy-D-manno-octulosonate. CTP + 3-Deoxy-D-manno-octulosonate <=> Diphosphate + CMP-3-deoxy-D-manno-octulosonate (R03351, EC 2.7.7.38). Catalysed by 3-deoxy-manno-octulosonate cytidylyltransferase (CMP-KDO synthetase): kdsB (LJN55_07535).

Reaction sequence 43
1. Glycine + Lipoylprotein <=> [Protein]-S8-aminomethyldihydrolipoyllysine + CO2 (R03425, EC 1.4.4.2). Catalysed by glycine cleavage system P protein (glycine dehydrogenase): gcvP (LJN55_04370).
2. [Protein]-S8-aminomethyldihydrolipoyllysine + Tetrahydrofolate <=> Dihydrolipoylprotein + 5,10-Methylenetetrahydrofolate + Ammonia (R04125, EC 2.1.2.10). Catalysed by glycine cleavage system T protein (aminomethyltransferase): gcvT (LJN55_04360).
3. Dihydrolipoylprotein <=> Lipoylprotein. Dihydrolipoylprotein + NAD+ <=> Lipoylprotein + NADH + H+ (R03815, EC 1.8.1.4). Catalysed by dihydrolipoyl dehydrogenase: lpdA.
4. From the substrate of step 2: Glycine + Tetrahydrofolate <=> Ammonia + 5,10-Methylenetetrahydrofolate. Glycine + Tetrahydrofolate + NAD+ <=> 5,10-Methylenetetrahydrofolate + Ammonia + CO2 + NADH + H+ (R01221, EC 1.4.1.27). Catalysed by glycine cleavage system P protein (glycine dehydrogenase): gcvP; dihydrolipoyl dehydrogenase: lpdA; glycine cleavage system T protein (aminomethyltransferase): gcvT; glycine cleavage system H protein: gcvH (LJN55_04365).

Reaction sequence 44
1. D-Galactose <=> alpha-D-Galactose (R10619, EC 5.1.3.3). Catalysed by aldose 1-epimerase: galM (LJN55_06580).
2. alpha-D-Galactose <=> alpha-D-Galactose 1-phosphate. ATP + alpha-D-Galactose <=> ADP + alpha-D-Galactose 1-phosphate (R01092, EC 2.7.1.6). Catalysed by galactokinase: galK (LJN55_06585).
3. alpha-D-Galactose 1-phosphate + UDP-glucose <=> UDP-alpha-D-galactose + D-Glucose 1-phosphate. UDP-glucose + alpha-D-Galactose 1-phosphate <=> D-Glucose 1-phosphate + UDP-alpha-D-galactose (R00955, EC 2.7.7.12). Catalysed by UDPglucose--hexose-1-phosphate uridylyltransferase: galT (LJN55_06590).
4. UDP-alpha-D-galactose <=> UDP-glucose. UDP-glucose <=> UDP-alpha-D-galactose (R00291, EC 5.1.3.2). Catalysed by UDP-glucose 4-epimerase: galE (LJN55_15185).

Reaction sequence 45
1. 3-Methyl-2-oxobutanoic acid + Acetyl-CoA <=> alpha-Isopropylmalate. alpha-Isopropylmalate + CoA <=> Acetyl-CoA + 3-Methyl-2-oxobutanoic acid + H2O (R01213, EC 2.3.3.13). Catalysed by 2-isopropylmalate synthase: leuA (LJN55_19450), leuA (LJN55_21220).
2. alpha-Isopropylmalate => (2R,3S)-3-Isopropylmalate. alpha-Isopropylmalate <=> 2-Isopropylmaleate + H2O (R03968, EC 4.2.1.33). Catalysed by 3-isopropylmalate/(R)-2-methylmalate dehydratase large subunit: leuC (LJN55_19460); 3-isopropylmalate/(R)-2-methylmalate dehydratase small subunit: LJN55_21080. Then: (2R,3S)-3-Isopropylmalate <=> 2-Isopropylmaleate + H2O (R04001, EC 4.2.1.33). Catalysed by 3-isopropylmalate/(R)-2-methylmalate dehydratase large subunit: leuC; 3-isopropylmalate/(R)-2-methylmalate dehydratase small subunit: LJN55_21080.
3. (2R,3S)-3-Isopropylmalate <=> 4-Methyl-2-oxopentanoate. (2R,3S)-3-Isopropylmalate + NAD+ <=> (2S)-2-Isopropyl-3-oxosuccinate + NADH + H+ (R04426, EC 1.1.1.85). Catalysed by 3-isopropylmalate dehydrogenase: leuB (LJN55_19455). Then: 4-Methyl-2-oxopentanoate + CO2 <=> (2S)-2-Isopropyl-3-oxosuccinate (R01652). Non-enzymatic.

Reaction sequence 46
1. D-Glucose 1-phosphate <=> dTDP-glucose. dTTP + D-Glucose 1-phosphate <=> Diphosphate + dTDP-glucose (R02328, EC 2.7.7.24). Catalysed by glucose-1-phosphate thymidylyltransferase: rfbA (LJN55_15170).

Name of this pathway: Metabolic pathways - Erwinia rhapontici
KEGG pathway erp01100
